A KEGG organism pathway
Organism: Enterobacter sp. T2 (Prokaryotes > Bacteria > Enterobacteria > Enterobacter)
Projected from a reference pathway through KEGG orthologs, so not all of it need apply to this organism.
Only part of this genome's gene assignments is listed here.

Reactions:
- Propenoyl-CoA <=> 3-Hydroxypropionyl-CoA. 3-Hydroxypropionyl-CoA <=> Propenoyl-CoA + H2O (R03045, EC 4.2.1.17). Catalysed by enoyl-CoA hydratase: G0034_10455; 3-hydroxyacyl-CoA dehydrogenase / enoyl-CoA hydratase / 3-hydroxybutyryl-CoA epimerase: fadJ (G0034_16345); 3-hydroxyacyl-CoA dehydrogenase / enoyl-CoA hydratase / 3-hydroxybutyryl-CoA epimerase / enoyl-CoA isomerase: fadB (G0034_22030).
- 3-Oxopropanoate => Acetyl-CoA. 3-Oxopropanoate + CoA + NAD+ <=> Acetyl-CoA + CO2 + NADH + H+ (R00705, EC 1.2.1.18, 1.2.1.27). Catalysed by malonate-semialdehyde dehydrogenase (acetylating) / methylmalonate-semialdehyde dehydrogenase: G0034_16995.
- 3-Oxopropanoate => Acetyl-CoA. 3-Oxopropanoate + CoA + NADP+ <=> Acetyl-CoA + CO2 + NADPH + H+ (R00706, EC 1.2.1.18). Catalysed by malonate-semialdehyde dehydrogenase (acetylating) / methylmalonate-semialdehyde dehydrogenase: G0034_16995.
- (Z)-But-2-ene-1,2,3-tricarboxylate <=> (2S,3R)-3-Hydroxybutane-1,2,3-tricarboxylate. (2S,3R)-3-Hydroxybutane-1,2,3-tricarboxylate <=> (Z)-But-2-ene-1,2,3-tricarboxylate + H2O (R04425, EC 4.2.1.99). Catalysed by aconitate hydratase 2 / 2-methylisocitrate dehydratase: acnB (G0034_03810); aconitate hydratase A / 2-methylisocitrate dehydratase: acnA (G0034_12470).
- (2S,3R)-3-Hydroxybutane-1,2,3-tricarboxylate <=> Succinate. (2S,3R)-3-Hydroxybutane-1,2,3-tricarboxylate <=> Pyruvate + Succinate (R00409, EC 4.1.3.30). Catalysed by isocitrate/methylisocitrate lyase: aceA (G0034_01100).
- Propanoyl-CoA <=> Propionyladenylate. Propionyladenylate + CoA <=> AMP + Propanoyl-CoA (R00926, EC 6.2.1.1). Catalysed by acetyl-CoA synthetase: acs (G0034_01530).
- Propionyladenylate <=> Propanoate. ATP + Propanoate <=> Diphosphate + Propionyladenylate (R01354, EC 6.2.1.1). Catalysed by acetyl-CoA synthetase: acs.
- Propanoyl phosphate <=> Propanoyl-CoA. Propanoyl-CoA + Orthophosphate <=> Propanoyl phosphate + CoA (R00921, EC 2.3.1.8). Catalysed by phosphate acetyltransferase: pta (G0034_16140).
- 2-Oxobutanoate <=> Propanoyl-CoA. 2-Oxobutanoate + CoA <=> Propanoyl-CoA + Formate (R06987, EC 2.3.1.54). Catalysed by formate C-acetyltransferase: pflB (G0034_07430), pflB (G0034_19955).
- Enzyme N6-(dihydrolipoyl)lysine => Enzyme N6-(lipoyl)lysine. Enzyme N6-(dihydrolipoyl)lysine + NAD+ <=> Enzyme N6-(lipoyl)lysine + NADH + H+ (R07618, EC 1.8.1.4). Catalysed by dihydrolipoyl dehydrogenase: lpdA (G0034_03790).
- Propanoate <=> Propanoyl phosphate. ATP + Propanoate <=> ADP + Propanoyl phosphate (R01353, EC 2.7.2.1, 2.7.2.15). Catalysed by acetate kinase: ackA (G0034_16135); propionate kinase: tdcD (G0034_19960).
- beta-Alanine <=> 3-Oxopropanoate. beta-Alanine + 2-Oxoglutarate <=> 3-Oxopropanoate + L-Glutamate (R00908, EC 2.6.1.19). Catalysed by 4-aminobutyrate aminotransferase: G0034_01270, puuE (G0034_09760); 4-aminobutyrate aminotransferase / (S)-3-amino-2-methylpropionate transaminase / 5-aminovalerate transaminase: G0034_14935.
- Acetyl-CoA => Malonyl-CoA. ATP + Acetyl-CoA + HCO3- <=> ADP + Orthophosphate + Malonyl-CoA (R00742, EC 6.4.1.2). Catalysed by acetyl-CoA carboxylase, biotin carboxylase subunit: accC (G0034_20630); acetyl-CoA carboxylase carboxyl transferase subunit alpha: accA (G0034_04180); acetyl-CoA carboxylase carboxyl transferase subunit beta: accD (G0034_16260); acetyl-CoA carboxylase biotin carboxyl carrier protein: accB (G0034_20625).
- (S)-Methylmalonate semialdehyde => Propanoyl-CoA. (S)-Methylmalonate semialdehyde + CoA + NAD+ <=> Propanoyl-CoA + CO2 + NADH + H+ (R00935, EC 1.2.1.27). Catalysed by malonate-semialdehyde dehydrogenase (acetylating) / methylmalonate-semialdehyde dehydrogenase: G0034_16995.
- Succinate <=> Succinyl-CoA. ATP + Succinate + CoA <=> ADP + Orthophosphate + Succinyl-CoA (R00405, EC 6.2.1.5). Catalysed by succinyl-CoA synthetase alpha subunit: sucD (G0034_06410); succinyl-CoA synthetase beta subunit: sucC (G0034_06405).
- Glycerone phosphate => Methylglyoxal. Glycerone phosphate <=> Methylglyoxal + Orthophosphate (R01016, EC 4.2.3.3). Catalysed by methylglyoxal synthase: mgsA (G0034_07690).
- Methylglyoxal => Hydroxyacetone. Methylglyoxal + NADPH + H+ <=> Hydroxyacetone + NADP+ (R02528, EC 1.1.1.-). Catalysed by NADP-dependent alcohol dehydrogenase: yqhD (G0034_19245).
- Hydroxyacetone => Propane-1,2-diol. Propane-1,2-diol + NAD+ <=> Hydroxyacetone + NADH + H+ (R10717, EC 1.1.1.6). Catalysed by glycerol dehydrogenase: G0034_22530.
- (S)-Lactaldehyde <=> Methylglyoxal. (S)-Lactaldehyde + NAD+ <=> Methylglyoxal + NADH + H+ (R10715, EC 1.1.1.6). Catalysed by glycerol dehydrogenase: G0034_22530.

Name of this pathway: Propanoate metabolism - Enterobacter sp. T2
KEGG pathway enz00640
Class: Metabolism > Carbohydrate metabolism
